# Purine metabolism - Campylobacter coli CVM N29710
KEGG pathway ccc00230
Organism: Campylobacter coli CVM N29710 (Prokaryotes > Bacteria > Campylobacterota > Campylobacter)
The steps and any description are KEGG's general ones. This genome's genes are matched to them by orthology.
Class: Metabolism > Nucleotide metabolism

## Guanine ribonucleotide biosynthesis, IMP => GDP,GTP (module M00050, complete in this genome)
1. IMP => Xanthosine 5'-phosphate. IMP + NAD+ + H2O <=> Xanthosine 5'-phosphate + NADH + H+ (R01130, EC 1.1.1.205). Catalysed by IMP dehydrogenase: G157_03655.
2. Xanthosine 5'-phosphate => GMP. ATP + Xanthosine 5'-phosphate + Ammonia <=> AMP + Diphosphate + GMP (R01230, EC 6.3.5.2). Catalysed by GMP synthase (glutamine-hydrolysing): guaA (G157_02615). Alternatively: ATP + Xanthosine 5'-phosphate + L-Glutamine + H2O <=> AMP + Diphosphate + GMP + L-Glutamate (R01231, EC 6.3.5.2). Catalysed by GMP synthase (glutamine-hydrolysing): guaA.
3. GMP <=> GDP. ATP + GMP <=> ADP + GDP (R00332, EC 2.7.4.8). Catalysed by guanylate kinase: gmk (G157_03045).
4. GDP <=> GTP. ATP + GDP <=> ADP + GTP (R00330, EC 2.7.4.6). Catalysed by nucleoside-diphosphate kinase: ndk (G157_06975).

## Adenine ribonucleotide biosynthesis, IMP => ADP,ATP (module M00049, complete in this genome)
1. IMP => N6-(1,2-Dicarboxyethyl)-AMP. GTP + IMP + L-Aspartate <=> GDP + Orthophosphate + N6-(1,2-Dicarboxyethyl)-AMP (R01135, EC 6.3.4.4). Catalysed by adenylosuccinate synthase: G157_01390.
2. N6-(1,2-Dicarboxyethyl)-AMP => AMP. N6-(1,2-Dicarboxyethyl)-AMP <=> Fumarate + AMP (R01083, EC 4.3.2.2). Catalysed by adenylosuccinate lyase: G157_00110.
3. AMP <=> ADP. ATP + AMP <=> 2 ADP (R00127, EC 2.7.4.3). Catalysed by adenylate kinase: adk (G157_05565).
4. ADP <=> ATP. ATP + NDP <=> ADP + Nucleoside triphosphate (R00331, EC 2.7.4.6). Catalysed by nucleoside-diphosphate kinase: ndk.

## Deoxyribonucleotide biosynthesis, ADP/GDP/CDP/UDP => dATP/dGTP/dCTP/dUTP (module M00053, complete in this genome)
1. ADP => dADP. dADP + Thioredoxin disulfide + H2O <=> Thioredoxin + ADP (R02017, EC 1.17.4.1). Catalysed by ribonucleoside-diphosphate reductase alpha chain: G157_00115; ribonucleoside-diphosphate reductase beta chain: nrdF (G157_07550).
2. dADP <=> dATP. ATP + dADP <=> ADP + dATP (R01137, EC 2.7.4.6). Catalysed by nucleoside-diphosphate kinase: ndk.
3. New starting compound: GDP => dGDP. dGDP + Thioredoxin disulfide + H2O <=> GDP + Thioredoxin (R02019, EC 1.17.4.1). Catalysed by ribonucleoside-diphosphate reductase alpha chain: G157_00115; ribonucleoside-diphosphate reductase beta chain: nrdF.
4. dGDP <=> dGTP. ATP + dGDP <=> ADP + dGTP (R01857, EC 2.7.4.6). Catalysed by nucleoside-diphosphate kinase: ndk.
5. New starting compound: CDP => dCDP. dCDP + Thioredoxin disulfide + H2O <=> Thioredoxin + CDP (R02024, EC 1.17.4.1). Catalysed by ribonucleoside-diphosphate reductase alpha chain: G157_00115; ribonucleoside-diphosphate reductase beta chain: nrdF.
6. dCDP => dCTP. ATP + dCDP <=> ADP + dCTP (R02326, EC 2.7.4.6). Catalysed by nucleoside-diphosphate kinase: ndk.
7. New starting compound: UDP => dUDP. dUDP + Thioredoxin disulfide + H2O <=> Thioredoxin + UDP (R02018, EC 1.17.4.1). Catalysed by ribonucleoside-diphosphate reductase alpha chain: G157_00115; ribonucleoside-diphosphate reductase beta chain: nrdF.
8. dUDP => dUTP. ATP + dUDP <=> ADP + dUTP (R02331, EC 2.7.4.6). Catalysed by nucleoside-diphosphate kinase: ndk.

## De novo purine biosynthesis, PRPP + glutamine => IMP (module M00048, partly present)
1. 5-Phospho-alpha-D-ribose 1-diphosphate + L-Glutamine => 5-Phosphoribosylamine. 5-Phosphoribosylamine + Diphosphate + L-Glutamate <=> L-Glutamine + 5-Phospho-alpha-D-ribose 1-diphosphate + H2O (R01072, EC 2.4.2.14). Catalysed by amidophosphoribosyltransferase: G157_07655.
2. 5-Phosphoribosylamine => 5'-Phosphoribosylglycinamide. ATP + 5-Phosphoribosylamine + Glycine <=> ADP + Orthophosphate + 5'-Phosphoribosylglycinamide (R04144, EC 6.3.4.13). Catalysed by phosphoribosylamine---glycine ligase: G157_02595.
3. 5'-Phosphoribosylglycinamide => 5'-Phosphoribosyl-N-formylglycinamide. 10-Formyltetrahydrofolate + 5'-Phosphoribosylglycinamide <=> Tetrahydrofolate + 5'-Phosphoribosyl-N-formylglycinamide (R04325, EC 2.1.2.2). Catalysed by phosphoribosylglycinamide formyltransferase 1: G157_07910.
4. 5'-Phosphoribosyl-N-formylglycinamide => 2-(Formamido)-N1-(5'-phosphoribosyl)acetamidine. ATP + 5'-Phosphoribosyl-N-formylglycinamide + L-Glutamine + H2O <=> ADP + Orthophosphate + 2-(Formamido)-N1-(5'-phosphoribosyl)acetamidine + L-Glutamate (R04463, EC 6.3.5.3). Catalysed by phosphoribosylformylglycinamidine synthase subunit PurS: G157_06085; phosphoribosylformylglycinamidine synthase subunit PurQ / glutaminase: G157_06080; phosphoribosylformylglycinamidine synthase subunit PurL: G157_04540.
5. 2-(Formamido)-N1-(5'-phosphoribosyl)acetamidine => Aminoimidazole ribotide. ATP + 2-(Formamido)-N1-(5'-phosphoribosyl)acetamidine <=> ADP + Orthophosphate + Aminoimidazole ribotide (R04208, EC 6.3.3.1). Catalysed by phosphoribosylformylglycinamidine cyclo-ligase: G157_01255.
6. Aminoimidazole ribotide => 5-Carboxyamino-1-(5-phospho-D-ribosyl)imidazole. Reaction R07404. No gene is listed for this step.
7. 5-Carboxyamino-1-(5-phospho-D-ribosyl)imidazole <=> 1-(5-Phospho-D-ribosyl)-5-amino-4-imidazolecarboxylate (R07405, EC 5.4.99.18). Catalysed by 5-(carboxyamino)imidazole ribonucleotide mutase: G157_05330.
8. 1-(5-Phospho-D-ribosyl)-5-amino-4-imidazolecarboxylate <=> 1-(5'-Phosphoribosyl)-5-amino-4-(N-succinocarboxamide)-imidazole. ATP + 1-(5-Phospho-D-ribosyl)-5-amino-4-imidazolecarboxylate + L-Aspartate <=> ADP + Orthophosphate + 1-(5'-Phosphoribosyl)-5-amino-4-(N-succinocarboxamide)-imidazole (R04591, EC 6.3.2.6). Catalysed by phosphoribosylaminoimidazole-succinocarboxamide synthase: G157_06090.
9. 1-(5'-Phosphoribosyl)-5-amino-4-(N-succinocarboxamide)-imidazole <=> 1-(5'-Phosphoribosyl)-5-amino-4-imidazolecarboxamide. 1-(5'-Phosphoribosyl)-5-amino-4-(N-succinocarboxamide)-imidazole <=> Fumarate + 1-(5'-Phosphoribosyl)-5-amino-4-imidazolecarboxamide (R04559, EC 4.3.2.2). Catalysed by adenylosuccinate lyase: G157_00110.
10. 1-(5'-Phosphoribosyl)-5-amino-4-imidazolecarboxamide => 1-(5'-Phosphoribosyl)-5-formamido-4-imidazolecarboxamide. 10-Formyltetrahydrofolate + 1-(5'-Phosphoribosyl)-5-amino-4-imidazolecarboxamide <=> Tetrahydrofolate + 1-(5'-Phosphoribosyl)-5-formamido-4-imidazolecarboxamide (R04560, EC 2.1.2.3). Catalysed by phosphoribosylaminoimidazolecarboxamide formyltransferase / IMP cyclohydrolase: purH (G157_04530).
11. 1-(5'-Phosphoribosyl)-5-formamido-4-imidazolecarboxamide <=> IMP. IMP + H2O <=> 1-(5'-Phosphoribosyl)-5-formamido-4-imidazolecarboxamide (R01127, EC 3.5.4.10). Catalysed by phosphoribosylaminoimidazolecarboxamide formyltransferase / IMP cyclohydrolase: purH.

## Adenine ribonucleotide degradation, AMP => Urate (module M00958, partly present)
1. AMP => IMP. Reaction R00181. No gene is listed for this step.
2. IMP => Inosine. IMP + H2O <=> Inosine + Orthophosphate (R01126, EC 3.1.3.5). Catalysed by 5'/3'-nucleotidase: surE (G157_07210).
3. From the substrate of step 1: AMP => Adenosine. AMP + H2O <=> Adenosine + Orthophosphate (R00183, EC 3.1.3.5). Catalysed by 5'/3'-nucleotidase: surE.
4. Adenosine => Inosine. Adenosine + H2O <=> Inosine + Ammonia (R01560, EC 3.5.4.4). Catalysed by purine-nucleoside/S-methyl-5'-thioadenosine phosphorylase / adenosine deaminase: G157_02825.
5. Inosine <=> Hypoxanthine. Inosine + Orthophosphate <=> Hypoxanthine + alpha-D-Ribose 1-phosphate (R01863, EC 2.4.2.1). Catalysed by purine-nucleoside/S-methyl-5'-thioadenosine phosphorylase / adenosine deaminase: G157_02825.
6. Hypoxanthine => Xanthine. Reaction R01768 or R01769. No gene is listed for this step.
7. Xanthine => Urate. Reaction R02103 or R02107. No gene is listed for this step.

## Guanine ribonucleotide degradation, GMP => Urate (module M00959, partly present)
1. GMP => Guanosine. GMP + H2O <=> Guanosine + Orthophosphate (R01227, EC 3.1.3.5). Catalysed by 5'/3'-nucleotidase: surE.
2. Guanosine <=> Guanine. Guanosine + Orthophosphate <=> Guanine + alpha-D-Ribose 1-phosphate (R02147, EC 2.4.2.1). Catalysed by purine-nucleoside/S-methyl-5'-thioadenosine phosphorylase / adenosine deaminase: G157_02825.
3. Guanine => Xanthine. Reaction R01676. No gene is listed for this step.
4. Xanthine => Urate. Reaction R02103 or R02107. No gene is listed for this step.

## Further reactions
- 5-Hydroxyisourate => 5-Hydroxy-2-oxo-4-ureido-2,5-dihydro-1H-imidazole-5-carboxylate. 5-Hydroxyisourate + H2O <=> 5-Hydroxy-2-oxo-4-ureido-2,5-dihydro-1H-imidazole-5-carboxylate (R06601, EC 3.5.2.17). Catalysed by 5-hydroxyisourate hydrolase: G157_05265.
- D-Ribose 5-phosphate => 5-Phospho-alpha-D-ribose 1-diphosphate. ATP + D-Ribose 5-phosphate <=> AMP + 5-Phospho-alpha-D-ribose 1-diphosphate (R01049, EC 2.7.6.1). Catalysed by ribose-phosphate pyrophosphokinase: G157_04200.
- 1-(5'-Phosphoribosyl)-5-amino-4-imidazolecarboxamide <=> 5-Amino-4-imidazolecarboxyamide. 1-(5'-Phosphoribosyl)-5-amino-4-imidazolecarboxamide + Diphosphate <=> 5-Amino-4-imidazolecarboxyamide + 5-Phospho-alpha-D-ribose 1-diphosphate (R04378, EC 2.4.2.7). Catalysed by adenine phosphoribosyltransferase: G157_04155.
- dAMP <=> dADP. ATP + dAMP <=> ADP + dADP (R01547, EC 2.7.4.3). Catalysed by adenylate kinase: adk.
- dAMP <=> Deoxyadenosine. dAMP + H2O <=> Deoxyadenosine + Orthophosphate (R02088, EC 3.1.3.5). Catalysed by 5'/3'-nucleotidase: surE.
- AMP <=> Adenine. AMP + Diphosphate <=> Adenine + 5-Phospho-alpha-D-ribose 1-diphosphate (R00190, EC 2.4.2.7). Catalysed by adenine phosphoribosyltransferase: G157_04155.
- Adenosine <=> Adenine. Adenosine + Orthophosphate <=> Adenine + alpha-D-Ribose 1-phosphate (R01561, EC 2.4.2.1). Catalysed by purine-nucleoside/S-methyl-5'-thioadenosine phosphorylase / adenosine deaminase: G157_02825.
- Xanthine => Xanthosine 5'-phosphate. Xanthosine 5'-phosphate + Diphosphate <=> Xanthine + 5-Phospho-alpha-D-ribose 1-diphosphate (R02142, EC 2.4.2.22). Catalysed by xanthine phosphoribosyltransferase: G157_01980.
- Xanthosine 5'-phosphate => Xanthosine. Xanthosine 5'-phosphate + H2O <=> Xanthosine + Orthophosphate (R02719, EC 3.1.3.5). Catalysed by 5'/3'-nucleotidase: surE.
- ADP => P1,P4-Bis(5'-adenosyl)tetraphosphate. ADP + ATP <=> Orthophosphate + P1,P4-Bis(5'-adenosyl)tetraphosphate (R00126, EC 2.7.7.53). Catalysed by ATP adenylyltransferase: G157_06155.
- 3',5'-Cyclic AMP => AMP. 3',5'-Cyclic AMP + H2O <=> AMP (R00191, EC 3.1.4.17). Catalysed by 3',5'-cyclic-nucleotide phosphodiesterase: G157_04405.
- Guanine => GMP. GMP + Diphosphate <=> Guanine + 5-Phospho-alpha-D-ribose 1-diphosphate (R01229, EC 2.4.2.22). Catalysed by xanthine phosphoribosyltransferase: G157_01980.
- dGTP => dGMP. dGTP + H2O <=> dGMP + Diphosphate (R01855, EC 3.6.1.-). Catalysed by XTP/dITP diphosphohydrolase: G157_01960.
- dGMP <=> Deoxyguanosine. dGMP + H2O <=> Deoxyguanosine + Orthophosphate (R01968, EC 3.1.3.5). Catalysed by 5'/3'-nucleotidase: surE.
- dGMP <=> dGDP. ATP + dGMP <=> ADP + dGDP (R02090, EC 2.7.4.8). Catalysed by guanylate kinase: gmk.
- N6-Succino-2-amino-2'-deoxyadenylate => dZMP. N6-Succino-2-amino-2'-deoxyadenylate <=> dZMP + Fumarate (R12851, EC 4.3.2.2). Catalysed by adenylosuccinate lyase: G157_00110.
- dZMP => dZDP. dZMP + ATP <=> dZDP + ADP (R12852, EC 2.7.4.8). Catalysed by guanylate kinase: gmk.
- dZDP => dZTP. dZDP + ATP <=> dZTP + ADP (R12853, EC 2.7.4.6). Catalysed by nucleoside-diphosphate kinase: ndk.
- GTP => Guanosine 3'-diphosphate 5'-triphosphate. ATP + GTP <=> AMP + Guanosine 3'-diphosphate 5'-triphosphate (R00429, EC 2.7.6.5). Catalysed by GTP diphosphokinase / guanosine-3',5'-bis(diphosphate) 3'-diphosphatase: G157_05825.
- Guanosine 3'-diphosphate 5'-triphosphate <=> Guanosine 3',5'-bis(diphosphate). Guanosine 3'-diphosphate 5'-triphosphate + H2O <=> Guanosine 3',5'-bis(diphosphate) + Orthophosphate (R03409, EC 3.6.1.11, 3.6.1.40). Catalysed by exopolyphosphatase / guanosine-5'-triphosphate,3'-diphosphate pyrophosphatase: G157_02670, G157_06870.
- Guanosine 3',5'-bis(diphosphate) <=> GDP. Guanosine 3',5'-bis(diphosphate) + H2O <=> GDP + Diphosphate (R00336, EC 3.1.7.2). Catalysed by GTP diphosphokinase / guanosine-3',5'-bis(diphosphate) 3'-diphosphatase: G157_05825.
- 3',5'-Cyclic GMP => GMP. 3',5'-Cyclic GMP + H2O <=> GMP (R01234, EC 3.1.4.17). Catalysed by 3',5'-cyclic-nucleotide phosphodiesterase: G157_04405.
- IDP <=> ITP. ATP + IDP <=> ADP + ITP (R00722, EC 2.7.4.6). Catalysed by nucleoside-diphosphate kinase: ndk.
- ITP => IMP. ITP + H2O <=> IMP + Diphosphate (R00720, EC 3.6.1.66). Catalysed by XTP/dITP diphosphohydrolase: G157_01960.
- alpha-D-Ribose 1-phosphate <=> D-Ribose 5-phosphate (R01057, EC 5.4.2.2). Catalysed by phosphomannomutase / phosphoglucomutase: G157_01810.
- XTP => Xanthosine 5'-phosphate. XTP + H2O <=> Xanthosine 5'-phosphate + Diphosphate (R02720, EC 3.6.1.66). Catalysed by XTP/dITP diphosphohydrolase: G157_01960.
- dIDP <=> dITP. ATP + dIDP <=> ADP + dITP (R03530, EC 2.7.4.6). Catalysed by nucleoside-diphosphate kinase: ndk.
- dITP => 2'-Deoxyinosine 5'-phosphate. dITP + H2O <=> 2'-Deoxyinosine 5'-phosphate + Diphosphate (R03531, EC 3.6.1.66). Catalysed by XTP/dITP diphosphohydrolase: G157_01960.
- 3'-AMP => Adenosine. 3'-AMP + H2O <=> Adenosine + Orthophosphate (R01562, EC 3.1.3.6). Catalysed by 5'/3'-nucleotidase: surE.
- Guanosine 3'-phosphate => Guanosine. Guanosine 3'-phosphate + H2O <=> Guanosine + Orthophosphate (R02148, EC 3.1.3.6). Catalysed by 5'/3'-nucleotidase: surE.
- Sulfate => Adenylyl sulfate. ATP + Sulfate <=> Diphosphate + Adenylyl sulfate (R00529, EC 2.7.7.4). Catalysed by sulfate adenylyltransferase: G157_00785.
- Adenylyl sulfate => P1,P4-Bis(5'-adenosyl)tetraphosphate. Adenylyl sulfate + ATP <=> Sulfate + P1,P4-Bis(5'-adenosyl)tetraphosphate (R01618, EC 2.7.7.53). Catalysed by ATP adenylyltransferase: G157_06155.

## Modules complete in this genome
- Adenine ribonucleotide biosynthesis, IMP => ADP,ATP (M00049)
- Guanine ribonucleotide biosynthesis, IMP => GDP,GTP (M00050)
- Deoxyribonucleotide biosynthesis, ADP/GDP/CDP/UDP => dATP/dGTP/dCTP/dUTP (M00053)
- PRPP biosynthesis, ribose-5P => PRPP (M00005)
